One subsystem of KBase model GCF_000158275.2, a genome-scale metabolic model of Fusobacterium animalis 7_1: 5 reactions and 6 genes.
The model file names no subsystems; reactions are grouped by the subsystem or pathway that their identifiers have in BiGG, VMH, KEGG or MetaCyc, so a group may be only a fragment of its pathway.

1. Propane-1,2-diol hydro-lyase, EC 4.2.1.28
   1,2-Propanediol => H2O + Propanal  (cytosol)
   Genes: FSDG_RS08370 or FSDG_RS08380 or FSDG_RS08375

2. propanoyl-CoA:formate C-propanoyltransferase, EC 2.3.1.-, 2.3.1.54
   CoA + 2-Oxobutyrate <=> Formate + Propionyl-CoA  (cytosol)
   Genes: FSDG_RS01725

3. propanoyl-CoA:phosphate propanoyltransferase, EC 2.3.1.-, 2.3.1.222, 2.3.1.8
   Phosphate + Propionyl-CoA <=> CoA + Propionyl phosphate  (cytosol)
   Genes: FSDG_RS03785

4. ATP:propanoate phosphotransferase, EC 2.7.2.1, 2.7.2.15
   ATP + Propionate <=> ADP + Propionyl phosphate  (cytosol)
   Genes: FSDG_RS03780

5. 1-aminocyclopropane-1-carboxylate aminohydrolase (isomerizing), EC 3.5.99.7, 4.1.99.4-
   NH3 + 2-Oxobutyrate => H2O + 1-Aminocyclopropane-1-carboxylate  (cytosol)

Subsystem: Propanoate metabolism